A KEGG organism pathway
Organism: Leptonychotes weddellii (Weddell seal) (Eukaryotes > Animals > Mammals > Carnivora) (part 7 of 13)
Projected from a reference pathway through KEGG orthologs, so not all of it need apply to this organism.

Further reactions
* Lc3Cer <=> Paragloboside. UDP-D-galactose + Lc3Cer <=> UDP + Paragloboside (R05977, EC 2.4.1.275, 2.4.1.-). Catalysed by beta-1,4-galactosyltransferase 1: B4GALT1, 102727946; beta-1,4-galactosyltransferase 2: B4GALT2; beta-1,4-galactosyltransferase 3: B4GALT3; beta-1,4-galactosyltransferase 4: B4GALT4 (102743563).
* Hexadecanoic acid <=> Palmitoyl-CoA. ATP + Hexadecanoic acid + CoA <=> AMP + Palmitoyl-CoA + Diphosphate (R01280, EC 6.2.1.3). Catalysed by long-chain-fatty-acid---CoA ligase: ACSL5 (102732797), ACSL1 (102735593), ACSL4 (102736983), ACSL3 (102740809), ACSL6 (102751204); long-chain-fatty-acid---CoA ligase: 102731230, ACSBG2 (102746051).
* Ubiquinone + NADH + H+ => Ubiquinol + NAD+. Ubiquinone + NADH + H+ + 4 H+ <=> Ubiquinol + NAD+ + 4 H+ (R11945, EC 7.1.1.2). Catalysed by NADH-ubiquinone oxidoreductase chain 1: ND1 (4355832); NADH-ubiquinone oxidoreductase chain 2: ND2 (4355833); NADH-ubiquinone oxidoreductase chain 3: ND3 (4355834); NADH-ubiquinone oxidoreductase chain 4: ND4 (4355835); NADH-ubiquinone oxidoreductase chain 4L: ND4L (4355836); NADH-ubiquinone oxidoreductase chain 5: ND5 (4355837); NADH-ubiquinone oxidoreductase chain 6: ND6 (4355838); NADH dehydrogenase (ubiquinone) Fe-S protein 1: NDUFS1 (102745264); NADH dehydrogenase (ubiquinone) Fe-S protein 2: NDUFS2 (102733804); NADH dehydrogenase (ubiquinone) Fe-S protein 3: 102729898; NADH dehydrogenase (ubiquinone) Fe-S protein 7: NDUFS7 (102732922); NADH dehydrogenase (ubiquinone) Fe-S protein 8: NDUFS8 (102729075); NADH dehydrogenase (ubiquinone) flavoprotein 1: NDUFV1 (102730280); NADH dehydrogenase (ubiquinone) flavoprotein 2: NDUFV2 (102741816).
* Ubiquinone + Succinate <=> Ubiquinol + Fumarate (R13223, EC 1.3.5.1). Catalysed by succinate dehydrogenase (ubiquinone) flavoprotein subunit: SDHA; succinate dehydrogenase (ubiquinone) iron-sulfur subunit: SDHB.
* D-Ribose 5-phosphate <=> 5-Phospho-alpha-D-ribose 1-diphosphate. ATP + D-Ribose 5-phosphate <=> AMP + 5-Phospho-alpha-D-ribose 1-diphosphate (R01049, EC 2.7.6.1). Catalysed by ribose-phosphate pyrophosphokinase: PRPS1L1 (102741852), PRPS2 (102743701).
* (Glc)3 (GlcNAc)2 (Man)9 (PP-Dol)1 + Protein asparagine <=> Dolichyl diphosphate + (Glc)3 (GlcNAc)2 (Man)9 (Asn)1. Protein asparagine + G00008 <=> Dolichyl diphosphate + G00009 (R05976, EC 2.4.99.18). Catalysed by dolichyl-diphosphooligosaccharide---protein glycosyltransferase: STT3B (102726495), STT3A (102731241); dolichyl-diphosphooligosaccharide---protein glycosyltransferase subunit DAD1/OST2: DAD1 (102745066); dolichyl-diphosphooligosaccharide---protein glycosyltransferase subunit DDOST/WBP1: DDOST (102737288).
* ADP + Orthophosphate <=> ATP + H2O. ATP + H2O <=> ADP + Orthophosphate (R00086, EC 3.6.1.15, 3.6.1.5, 3.6.1.-). Catalysed by adenosinetriphosphatase: ENTPD2 (102739770); apyrase: ENTPD3 (102732996), ENTPD8 (102734788), ENTPD1 (102742087); nucleoside-triphosphatase: NTPCR (102728057).
* Malonyl-[acyl-carrier protein] + Hexadecanoyl-[acp] <=> 3-Oxostearoyl-[acp]. Hexadecanoyl-[acp] + Malonyl-[acyl-carrier protein] <=> 3-Oxostearoyl-[acp] + Acyl-carrier protein + CO2 (R07762, EC 2.3.1.179, 2.3.1.199). Catalysed by 3-oxoacyl-[acyl-carrier-protein] synthase II: OXSM; elongation of very long chain fatty acids protein 6: ELOVL6 (102743226).
* Tetradecanoyl-[acp] <=> Tetradecanoic acid. Tetradecanoyl-[acp] + H2O <=> Acyl-carrier protein + Tetradecanoic acid (R08159, EC 3.1.2.14). Catalysed by fatty acid synthase, animal type: FASN.
* Hexadecanoyl-[acp] <=> Hexadecanoic acid. Hexadecanoyl-[acp] + H2O <=> Acyl-carrier protein + Hexadecanoic acid (R01706, EC 2.3.1.85). Catalysed by fatty acid synthase, animal type: FASN.
* Hexadecanoic acid <=> Palmitoyl-CoA. Palmitoyl-CoA + H2O <=> CoA + Hexadecanoic acid (R01274, EC 3.1.2.2, 3.1.2.22). Catalysed by acyl-coenzyme A thioesterase 1/2/4: ACOT4 (102736135), 102740458; palmitoyl-protein thioesterase: PPT2 (102729653), PPT1 (102749371); acyl-coenzyme A thioesterase 7: ACOT7 (102741618).
* Palmitoyl-CoA + Retinol <=> CoA + Retinyl palmitate (R02367, EC 2.3.1.76). Catalysed by diacylglycerol O-acyltransferase 1: DGAT1; diacylglycerol O-acyltransferase 2-like protein 4: AWAT2 (102750497).
* Links Retinyl palmitate and Hexadecanoic acid + Retinol. Retinyl palmitate + H2O <=> Retinol + Hexadecanoic acid (R02368, EC 3.1.1.-). Catalysed by patatin-like phospholipase domain-containing protein 4: 102736959, PNPLA4 (102744594).
* Retinol <=> Retinal. Retinol + NAD+ <=> Retinal + NADH + H+ (R02124, EC 1.1.1.1, 1.1.1.105). Catalysed by S-(hydroxymethyl)glutathione dehydrogenase / alcohol dehydrogenase: ADH5 (102728452); retinol dehydrogenase / 3alpha-hydroxysteroid dehydrogenase: DHRS9; retinol dehydrogenase 16: 102746404; 17beta-estradiol 17-dehydrogenase / all-trans-retinol dehydrogenase (NAD+) / 3alpha(17beta)-hydroxysteroid dehydrogenase (NAD+): HSD17B6; alcohol dehydrogenase 1/7: 102729066; alcohol dehydrogenase 6: 102729666; alcohol dehydrogenase 4: ADH4 (102728760); all-trans-retinol dehydrogenase (NAD+): SDR16C5 (102748884); dehydrogenase/reductase SDR family member 7C: DHRS7C (102744784).
* Retinal <=> Retinoate. Retinal + NAD+ + H2O <=> Retinoate + NADH + H+ (R02123, EC 1.2.1.36). Catalysed by retinal dehydrogenase: ALDH1A2 (102745906), ALDH1A3 (102747407), ALDH1A1 (102749391).
* Retinoate <=> all-trans-4-Hydroxyretinoic acid. Retinoate + [Reduced NADPH---hemoprotein reductase] + Oxygen <=> all-trans-4-Hydroxyretinoic acid + [Oxidized NADPH---hemoprotein reductase] + H2O (R08392, EC 1.14.14.1, 1.14.14.-). Catalysed by cytochrome P450 family 1 subfamily A1: CYP1A1 (102739666); cytochrome P450 family 1 subfamily A2: 102742108; cytochrome P450 family 2 subfamily A: 102726031, 102745206; cytochrome P450 family 2 subfamily C: 102741683, 102742186; cytochrome P450 family 2 subfamily S1: 102746929; cytochrome P450 family 2 subfamily W1: CYP2W1 (102742596); cytochrome P450 family 3 subfamily A: 102725583, 102745213; cytochrome P450 family 26 subfamily A: CYP26A1 (102738383); cytochrome P450 family 26 subfamily C: CYP26C1 (102736055).
* Retinal <=> Retinoate. Retinal + Oxygen + H2O <=> Retinoate + Hydrogen peroxide (R02125, EC 1.2.3.1). Catalysed by aldehyde oxidase: 102743641, 102743959, 102744773.
* Links Retinol and Retinyl ester. Acyl-CoA + Retinol <=> CoA + Retinyl ester (R02366, EC 2.3.1.76). Catalysed by diacylglycerol O-acyltransferase 1: DGAT1; diacylglycerol O-acyltransferase 2-like protein 4: AWAT2.
* Links Retinyl ester and 11-cis-Retinol. Retinyl ester + H2O <=> 11-cis-Retinol + Fatty acid (R08388, EC 3.1.1.64). Catalysed by retinoid isomerohydrolase / lutein isomerase: RPE65 (102743168).
* 11-cis-Retinol <=> 11-cis-Retinyl palmitate. Palmitoyl-CoA + 11-cis-Retinol <=> CoA + 11-cis-Retinyl palmitate (R08381, EC 2.3.1.76). Catalysed by diacylglycerol O-acyltransferase 1: DGAT1.
* 11-cis-Retinol <=> 11-cis-Retinyl palmitate. Palmitoylphosphatidylcholine + 11-cis-Retinol <=> 11-cis-Retinyl palmitate + 2-Acyl-sn-glycero-3-phosphocholine (R08389, EC 2.3.1.135). Catalysed by phosphatidylcholine-retinol O-acyltransferase: LRAT (102740430).
* Retinol <=> Retinal. Retinol + NADP+ <=> Retinal + NADPH + H+ (R08379, EC 1.1.1.300, 1.1.1.-). Catalysed by short-chain dehydrogenase/reductase 3: DHRS3 (102731138); dehydrogenase/reductase SDR family member 4: 102749349; retinol dehydrogenase 8: RDH8 (102744781); retinol dehydrogenase 10: RDH10 (102730756); retinol dehydrogenase 11: RDH11 (102734252); retinol dehydrogenase 12: RDH12 (102735786); retinol dehydrogenase 13: RDH13 (102747985).
* Links Retinol and Retinyl ester. Phosphatidylcholine + Retinol <=> 2-Acyl-sn-glycero-3-phosphocholine + Retinyl ester (R08387, EC 2.3.1.135). Catalysed by phosphatidylcholine-retinol O-acyltransferase: LRAT.
* CoA <=> Acyl-carrier protein. CoA + Apo-[acyl-carrier protein] <=> Adenosine 3',5'-bisphosphate + Acyl-carrier protein (R01625, EC 2.7.8.-). Catalysed by 4'-phosphopantetheinyl transferase: AASDHPPT (102737629).
* Pantetheine 4'-phosphate <=> Dephospho-CoA. Dephospho-CoA + H2O <=> Pantetheine 4'-phosphate + AMP (R03036, EC 3.6.1.9). Catalysed by ectonucleotide pyrophosphatase/phosphodiesterase family member 1/3: ENPP3 (102749075), ENPP1 (102749380).
* Acetyl-CoA <=> Malonyl-CoA. Malonyl-CoA <=> Acetyl-CoA + CO2 (R00233, EC 4.1.1.9). Catalysed by malonyl-CoA decarboxylase: MLYCD (102733800).
* Malonyl-CoA <=> Very-long-chain 3-oxoacyl-CoA. Very-long-chain acyl-CoA + Malonyl-CoA <=> Very-long-chain 3-oxoacyl-CoA + CO2 + CoA (R10825, EC 2.3.1.199). Catalysed by elongation of very long chain fatty acids protein 6: ELOVL6; elongation of very long chain fatty acids protein 2: ELOVL2 (102750542); elongation of very long chain fatty acids protein 5: ELOVL5 (102746610); elongation of very long chain fatty acids protein 1: ELOVL1 (102737999); elongation of very long chain fatty acids protein 3: ELOVL3 (102749635); elongation of very long chain fatty acids protein 4: ELOVL4 (102739051); elongation of very long chain fatty acids protein 7: ELOVL7 (102749705).
* Acetoacetyl-CoA <=> Acetoacetate. Succinyl-CoA + Acetoacetate <=> Succinate + Acetoacetyl-CoA (R00410, EC 2.8.3.5). Catalysed by 3-oxoacid CoA-transferase: OXCT1 (102737586).
* Acetoacetyl-CoA <=> Acetoacetate. ATP + Acetoacetate + CoA <=> AMP + Diphosphate + Acetoacetyl-CoA (R01357, EC 6.2.1.16). Catalysed by acetoacetyl-CoA synthetase: AACS (102742212).
* Cholesterol <=> Cholesterol sulfate. Cholesterol + Sulfate <=> Cholesterol sulfate + H2O (R08941, EC 3.1.6.2). Catalysed by steryl-sulfatase: STS (102745530).
* Cholesterol <=> Cholesterol sulfate. Cholesterol + 3'-Phosphoadenylyl sulfate <=> Cholesterol sulfate + Adenosine 3',5'-bisphosphate (R08977, EC 2.8.2.2). Catalysed by alcohol sulfotransferase: SULT2B1 (102730298).
* 3alpha,7alpha-Dihydroxy-5beta-cholestane <=> 3alpha,7alpha,12alpha-Trihydroxy-5beta-cholestane. 3alpha,7alpha-Dihydroxy-5beta-cholestane + [Reduced NADPH---hemoprotein reductase] + Oxygen <=> 3alpha,7alpha,12alpha-Trihydroxy-5beta-cholestane + [Oxidized NADPH---hemoprotein reductase] + H2O (R07204, EC 1.14.14.139). Catalysed by sterol 12-alpha-hydroxylase: CYP8B1.
* Chenodeoxycholoyl-CoA <=> Chenodeoxycholate. Chenodeoxycholoyl-CoA + AMP + Diphosphate <=> Chenodeoxycholate + CoA + ATP (R08743, EC 6.2.1.7). Catalysed by solute carrier family 27 (fatty acid transporter), member 5: SLC27A5.
* Episterol <=> 5,7,24(28)-Ergostatrienol. Episterol + 2 Ferrocytochrome b5 + Oxygen + 2 H+ <=> 5,7,24(28)-Ergostatrienol + 2 Ferricytochrome b5 + 2 H2O (R07505). Catalysed by Delta7-sterol 5-desaturase: SC5D.
* 24-Methylenecholesterol <=> 24-epi-Campesterol. 24-Methylenecholesterol + NADPH + H+ <=> 24-epi-Campesterol + NADP+ (R11096, EC 1.3.1.-). Catalysed by Delta24-sterol reductase: DHCR24.
* Carnosine <=> beta-Alanyl-N(pi)-methyl-L-histidine. S-Adenosyl-L-methionine + Carnosine <=> S-Adenosyl-L-homocysteine + beta-Alanyl-N(pi)-methyl-L-histidine (R02144, EC 2.1.1.22). Catalysed by carnosine N-methyltransferase: CARNMT1 (102738655).
* beta-Alanine <=> Carnosine. Carnosine + H2O <=> beta-Alanine + L-Histidine (R01166, EC 3.4.13.18, 3.4.13.20). Catalysed by beta-Ala-His dipeptidase: CNDP1 (102743946); cytosolic nonspecific dipeptidase: CNDP2 (102733124).
* beta-Alanine + N(pi)-Methyl-L-histidine <=> beta-Alanyl-N(pi)-methyl-L-histidine. beta-Alanyl-N(pi)-methyl-L-histidine + H2O <=> beta-Alanine + N(pi)-Methyl-L-histidine (R03288, EC 3.4.13.20). Catalysed by beta-Ala-His dipeptidase: CNDP1.
* 3-Oxopropanoate <=> beta-Alanine. beta-Alanine + 2-Oxoglutarate <=> 3-Oxopropanoate + L-Glutamate (R00908, EC 2.6.1.19). Catalysed by 4-aminobutyrate aminotransferase / (S)-3-amino-2-methylpropionate transaminase: ABAT.
* Propanoyl-CoA <=> (S)-Methylmalonyl-CoA. (S)-Methylmalonyl-CoA <=> Propanoyl-CoA + CO2 (R00923, EC 4.1.1.-). Catalysed by ethylmalonyl-CoA/methylmalonyl-CoA decarboxylase: ECHDC1 (102726756).
* Methylmalonate <=> (R)-Methylmalonyl-CoA. Methylmalonate + CoA + ATP <=> (R)-Methylmalonyl-CoA + AMP + Diphosphate (R03383, EC 6.2.1.-). Catalysed by malonyl-CoA/methylmalonyl-CoA synthetase: 102727809.
* Propanoyl-CoA <=> 2-Methylacetoacetyl-CoA. Propanoyl-CoA + Acetyl-CoA <=> CoA + 2-Methylacetoacetyl-CoA (R00927, EC 2.3.1.16). Catalysed by acetyl-CoA acyltransferase 2: ACAA2; acetyl-CoA acyltransferase: HADHB; acetyl-CoA acyltransferase 1: ACAA1.
* 2,5-Dichloro-4-oxohex-2-enedioate <=> 2,5-Dichloro-carboxymethylenebut-2-en-4-olide. 2,5-Dichloro-carboxymethylenebut-2-en-4-olide + H2O <=> 2,5-Dichloro-4-oxohex-2-enedioate (R06835, EC 3.1.1.45). Catalysed by carboxymethylenebutenolidase: CMBL (102733197).
* L-Glutamate <=> L-Glutamine. L-Glutamine + H2O <=> L-Glutamate + Ammonia (R00256, EC 3.5.1.2, 6.3.5.5). Catalysed by glutaminase: GLS (102731303), GLS2 (102741300); carbamoyl-phosphate synthase / aspartate carbamoyltransferase / dihydroorotase: CAD.
* L-Glutamate <=> (S)-1-Pyrroline-5-carboxylate. (S)-1-Pyrroline-5-carboxylate + NAD+ + 2 H2O <=> L-Glutamate + NADH + H+ (R00707, EC 1.2.1.88). Catalysed by 1-pyrroline-5-carboxylate dehydrogenase: ALDH4A1.
* 2-Oxoglutarate <=> L-Glutamate. L-Glutamate + NAD+ + H2O <=> 2-Oxoglutarate + Ammonia + NADH + H+ (R00243, EC 1.4.1.3). Catalysed by glutamate dehydrogenase (NAD(P)+): 102728674, GLUD1.
* Glycine + 2-Oxoglutarate <=> Glyoxylate + L-Glutamate. Glycine + H2O + Oxygen <=> Glyoxylate + Ammonia + Hydrogen peroxide (R00366, EC 1.4.3.3). Catalysed by D-amino-acid oxidase: DAO (102730192).
* Glyoxylate <=> Glycolate. Glycolate + NADP+ <=> Glyoxylate + NADPH + H+ (R00465, EC 1.1.1.79). Catalysed by glyoxylate/hydroxypyruvate reductase: GRHPR.
* Glyoxylate <=> (4R)-4-Hydroxy-2-oxoglutarate. (4R)-4-Hydroxy-2-oxoglutarate <=> Pyruvate + Glyoxylate (R00471, EC 4.1.3.16). Catalysed by 4-hydroxy-2-oxoglutarate aldolase: HOGA1 (102740193).
* (4R)-4-Hydroxy-2-oxoglutarate <=> L-erythro-4-Hydroxyglutamate. L-erythro-4-Hydroxyglutamate + 2-Oxoglutarate <=> (4R)-4-Hydroxy-2-oxoglutarate + L-Glutamate (R05052, EC 2.6.1.1). Catalysed by aspartate aminotransferase, cytoplasmic: GOT1L1, GOT1; aspartate aminotransferase, mitochondrial: GOT2.
* L-erythro-4-Hydroxyglutamate <=> L-1-Pyrroline-3-hydroxy-5-carboxylate. L-1-Pyrroline-3-hydroxy-5-carboxylate + NAD+ + 2 H2O <=> L-erythro-4-Hydroxyglutamate + NADH + H+ (R04444, EC 1.2.1.88). Catalysed by 1-pyrroline-5-carboxylate dehydrogenase: ALDH4A1.
* L-erythro-4-Hydroxyglutamate <=> L-1-Pyrroline-3-hydroxy-5-carboxylate. L-1-Pyrroline-3-hydroxy-5-carboxylate + NADP+ + 2 H2O <=> L-erythro-4-Hydroxyglutamate + NADPH + H+ (R04445, EC 1.2.1.88). Catalysed by 1-pyrroline-5-carboxylate dehydrogenase: ALDH4A1.
* L-erythro-4-Hydroxyglutamate <=> L-4-Hydroxyglutamate semialdehyde. L-erythro-4-Hydroxyglutamate + NADH + H+ <=> L-4-Hydroxyglutamate semialdehyde + NAD+ + H2O (R05051, EC 1.2.1.88). Catalysed by 1-pyrroline-5-carboxylate dehydrogenase: ALDH4A1.
* L-Serine + Glyoxylate <=> Glycine + Hydroxypyruvate. L-Serine + Pyruvate <=> Hydroxypyruvate + L-Alanine (R00585, EC 2.6.1.51). Catalysed by alanine-glyoxylate transaminase / serine-glyoxylate transaminase / serine-pyruvate transaminase: AGXT.
* Pyridoxine <=> Pyridoxine phosphate. ATP + Pyridoxine <=> ADP + Pyridoxine phosphate (R01909, EC 2.7.1.35). Catalysed by pyridoxine kinase: PDXK (102740228).
* Pyridoxine <=> Pyridoxine phosphate. Pyridoxine + Orthophosphate <=> Pyridoxine phosphate + H2O (R01911, EC 3.1.3.74). Catalysed by pyridoxal phosphatase: PDXP (115943519); pyridoxal phosphate phosphatase PHOSPHO2: PHOSPHO2 (102732984).
* Hydroxypyruvate <=> 2-Hydroxy-3-oxopropanoate (R01394, EC 5.3.1.22). Catalysed by hydroxypyruvate isomerase: HYI (102738899).
* Glycine <=> L-2-Amino-3-oxobutanoic acid. Acetyl-CoA + Glycine <=> CoA + L-2-Amino-3-oxobutanoic acid (R00371, EC 2.3.1.29). Catalysed by glycine C-acetyltransferase: GCAT (102746403).
* Glycine <=> L-Threonine. L-Threonine <=> Glycine + Acetaldehyde (R00751, EC 4.1.2.48). Catalysed by threonine aldolase: 102740581.
* L-Threonine <=> L-2-Amino-3-oxobutanoic acid. L-Threonine + NAD+ <=> L-2-Amino-3-oxobutanoic acid + NADH + H+ (R01465, EC 1.1.1.103). Catalysed by threonine 3-dehydrogenase: 102730065.
* L-Aspartate <=> N-Acetyl-L-aspartate. N-Acetyl-L-aspartate + H2O <=> Acetate + L-Aspartate (R00488, EC 3.5.1.15). Catalysed by aspartoacylase: ASPA (102741528).
* D-Aspartate <=> Oxaloacetate. D-Aspartate + H2O + Oxygen <=> Oxaloacetate + Ammonia + Hydrogen peroxide (R00359, EC 1.4.3.1). Catalysed by D-aspartate oxidase: DDO (102737450).
* Acetate <=> Acetyl-CoA. Acetyl-CoA + H2O <=> CoA + Acetate (R00227, EC 3.1.2.1). Catalysed by acetyl-CoA hydrolase: ACOT12 (102735840).
* Acetate <=> Acetyl adenylate. ATP + Acetate <=> Diphosphate + Acetyl adenylate (R00316, EC 6.2.1.1). Catalysed by acetyl-CoA synthetase: ACSS2, ACSS1.
* Acetyl adenylate <=> Acetyl-CoA. Acetyl adenylate + CoA <=> AMP + Acetyl-CoA (R00236, EC 6.2.1.1). Catalysed by acetyl-CoA synthetase: ACSS2, ACSS1.
* Acetaldehyde <=> Acetate. Acetaldehyde + NAD+ + H2O <=> Acetate + NADH + H+ (R00710, EC 1.2.1.3). Catalysed by aldehyde dehydrogenase (NAD+): ALDH1B1, ALDH16A1, 102740079, ALDH2, ALDH3A2; aldehyde dehydrogenase family 9 member A1: ALDH9A1; aldehyde dehydrogenase family 7 member A1: ALDH7A1.
* Acetaldehyde <=> Acetate. Acetaldehyde + NADP+ + H2O <=> Acetate + NADPH + H+ (R00711, EC 1.2.1.5). Catalysed by aldehyde dehydrogenase (NAD(P)+): ALDH3B1, ALDH3A1.
* Pyruvate <=> (R)-Lactate. (R)-Lactate + 2 Ferricytochrome c <=> Pyruvate + 2 Ferrocytochrome c + 2 H+ (R00197, EC 1.1.2.4). Catalysed by D-lactate dehydrogenase (cytochrome): LDHD (102747006).
* Acetyl phosphate <=> Acetate. Acetyl phosphate + H2O <=> Acetate + Orthophosphate (R00317, EC 3.6.1.7). Catalysed by acylphosphatase: ACYP1 (102729278), 102730992, ACYP2 (102735014), 102749869.
* Pyruvate <=> Acetyl-CoA. Pyruvate + CoA + NAD+ <=> Acetyl-CoA + CO2 + NADH + H+ (R00209, EC 1.2.1.104). Catalysed by pyruvate dehydrogenase E1 component subunit alpha: PDHA1 (102743413), PDHA2 (102749675); pyruvate dehydrogenase E1 component subunit beta: PDHB (102748509); dihydrolipoyl dehydrogenase: DLD; pyruvate dehydrogenase E2 component (dihydrolipoyllysine-residue acetyltransferase): DLAT (102739879).
* Pyruvate <=> (S)-Lactate. (S)-Lactate + NAD+ <=> Pyruvate + NADH + H+ (R00703, EC 1.1.1.27). Catalysed by L-lactate dehydrogenase: 102732951, LDHB (102734623), 102734680, 102738032, 102738338, 102739429.
* Pyruvate <=> L-Cysteine. L-Cysteine + H2O <=> Hydrogen sulfide + Pyruvate + Ammonia (R00782, EC 4.4.1.1, 4.4.1.13). Catalysed by kynurenine---oxoglutarate transaminase / cysteine-S-conjugate beta-lyase / glutamine---phenylpyruvate transaminase: KYAT3, 102746947; cystathionine gamma-lyase: CTH.
* L-Cystine <=> Thiocysteine. L-Cystine + H2O <=> Pyruvate + Ammonia + Thiocysteine (R02408, EC 4.4.1.1, 4.4.1.13). Catalysed by kynurenine---oxoglutarate transaminase / cysteine-S-conjugate beta-lyase / glutamine---phenylpyruvate transaminase: KYAT3, 102746947; cystathionine gamma-lyase: CTH.
* L-Cysteate <=> 3-Sulfopyruvate. L-Cysteate + 2-Oxoglutarate <=> 3-Sulfopyruvate + L-Glutamate (R02433, EC 2.6.1.1). Catalysed by aspartate aminotransferase, cytoplasmic: GOT1L1, GOT1; aspartate aminotransferase, mitochondrial: GOT2.
* Pyruvate <=> Mercaptopyruvate. Mercaptopyruvate + Thioredoxin <=> Hydrogen sulfide + Pyruvate + Thioredoxin disulfide (R03105, EC 2.8.1.2). Catalysed by thiosulfate/3-mercaptopyruvate sulfurtransferase: TST (102730780), MPST (102731086).
* Mercaptopyruvate <=> L-Cysteine. L-Cysteine + 2-Oxoglutarate <=> Mercaptopyruvate + L-Glutamate (R00895, EC 2.6.1.3). Catalysed by cysteine transaminase: CISD1 (102728354).
* 3-Sulfinylpyruvate <=> 3-Sulfino-L-alanine. 3-Sulfino-L-alanine + 2-Oxoglutarate <=> 3-Sulfinylpyruvate + L-Glutamate (R02619, EC 2.6.1.1). Catalysed by aspartate aminotransferase, cytoplasmic: GOT1L1, GOT1; aspartate aminotransferase, mitochondrial: GOT2.
* 3-Sulfino-L-alanine <=> L-Cysteine. L-Cysteine + Oxygen <=> 3-Sulfino-L-alanine (R00893, EC 1.13.11.20). Catalysed by cysteine dioxygenase: CDO1 (102731979).
* L-Cysteine + [Enzyme]-cysteine <=> [Enzyme]-S-sulfanylcysteine. [Enzyme]-cysteine + L-Cysteine <=> [Enzyme]-S-sulfanylcysteine + L-Alanine (R07460, EC 2.8.1.7). Catalysed by cysteine desulfurase: NFS1 (102741864).
* 3-Sulfino-L-alanine <=> Hypotaurine. 3-Sulfino-L-alanine <=> Hypotaurine + CO2 (R02466, EC 4.1.1.15, 4.1.1.29). Catalysed by glutamate decarboxylase: GAD1, GAD2, 102731758; sulfinoalanine decarboxylase / aspartate 1-decarboxylase: CSAD, GADL1.
* Taurine <=> L-Cysteate. L-Cysteate <=> Taurine + CO2 (R01682, EC 4.1.1.15, 4.1.1.29). Catalysed by glutamate decarboxylase: GAD1, GAD2, 102731758; sulfinoalanine decarboxylase / aspartate 1-decarboxylase: CSAD, GADL1.
* Hypotaurine <=> Taurine. Hypotaurine + NADPH + H+ + Oxygen <=> Taurine + NADP+ + H2O (R12959, EC 1.8.1.-). Catalysed by dimethylaniline monooxygenase (N-oxide forming) / hypotaurine monooxygenase: FMO5 (102725874), 102731808, FMO4 (102738098), 102739094, 102741385, FMO2 (115936474), FMO1 (115936475).
* Mercaptopyruvate <=> L-Cysteine. L-Cysteine + 2-Oxoglutarate <=> Mercaptopyruvate + Glutamate (R00896, EC 2.6.1.1). Catalysed by aspartate aminotransferase, cytoplasmic: GOT1L1, GOT1; aspartate aminotransferase, mitochondrial: GOT2.
* Phosphoenolpyruvate <=> Pyruvate. Nucleoside triphosphate + Pyruvate <=> NDP + Phosphoenolpyruvate (R02320, EC 2.7.1.40). Catalysed by pyruvate kinase: PKM, 102745703; pyruvate kinase isozymes R/L: PKLR.
* Oxaloacetate <=> L-Aspartate. L-Aspartate + H2O + Oxygen <=> Oxaloacetate + Ammonia + Hydrogen peroxide (R00357, EC 1.4.3.2). Catalysed by L-amino-acid oxidase: 102726268, 102739706.
* 2-Oxoglutarate <=> Succinyl-CoA. 2-Oxoglutarate + CoA + NAD+ <=> Succinyl-CoA + CO2 + NADH + H+ (R08549, EC 1.2.1.105). Catalysed by 2-oxoglutarate dehydrogenase E1 component: OGDH, OGDHL; dihydrolipoyl dehydrogenase: DLD; 2-oxoglutarate dehydrogenase E2 component (dihydrolipoamide succinyltransferase): DLST.
* D-Glutamate <=> D-Glutamine. D-Glutamine + H2O <=> D-Glutamate + Ammonia (R01579, EC 3.5.1.2). Catalysed by glutaminase: GLS, GLS2.
* D-Glutamate <=> 5-Oxo-D-proline. D-Glutamate <=> 5-Oxo-D-proline + H2O (R01583, EC 4.2.1.48). Catalysed by D-glutamate cyclase: DGLUCY (102744332).
* trans,trans-Farnesyl diphosphate <=> Squalene. 2 trans,trans-Farnesyl diphosphate + NADPH + H+ <=> Squalene + 2 Diphosphate + NADP+ (R06223, EC 2.5.1.21). Catalysed by farnesyl-diphosphate farnesyltransferase: FDFT1.
* Lanosterol <=> 4,4-Dimethyl-5alpha-cholesta-8,14,24-trien-3beta-ol. Lanosterol + 6 Reduced ferredoxin + 6 H+ + 3 Oxygen <=> 4,4-Dimethyl-5alpha-cholesta-8,14,24-trien-3beta-ol + Formate + 6 Oxidized ferredoxin + 4 H2O (R12323, EC 1.14.15.36). Catalysed by sterol 14alpha-demethylase: CYP51A1.
* Zymosterol <=> 5alpha-Cholesta-7,24-dien-3beta-ol (R04804, EC 5.3.3.5). Catalysed by cholestenol Delta-isomerase: EBP, 115942697.
* Desmosterol <=> Cholesterol. Cholesterol + NADP+ <=> Desmosterol + H+ + NADPH (R01457, EC 1.3.1.72). Catalysed by Delta24-sterol reductase: DHCR24.
* 7-Dehydrodesmosterol <=> 7-Dehydrocholesterol. 7-Dehydrodesmosterol + NADPH + H+ <=> 7-Dehydrocholesterol + NADP+ (R07507, EC 1.3.1.72). Catalysed by Delta24-sterol reductase: DHCR24.
* Lathosterol <=> 5alpha-Cholesta-7,24-dien-3beta-ol. Lathosterol + NADP+ <=> 5alpha-Cholesta-7,24-dien-3beta-ol + NADPH + H+ (R05703, EC 1.3.1.72). Catalysed by Delta24-sterol reductase: DHCR24.
* 2-Methylpropanoyl-CoA <=> 2-Methylprop-2-enoyl-CoA. 2-Methylpropanoyl-CoA + Acceptor <=> 2-Methylprop-2-enoyl-CoA + Reduced acceptor (R02661, EC 1.3.8.1, 1.3.8.5, 1.3.8.7, 1.3.99.-). Catalysed by butyryl-CoA dehydrogenase: ACADS; acyl-CoA dehydrogenase: ACADM; short-chain 2-methylacyl-CoA dehydrogenase: 102728102, ACADSB; isobutyryl-CoA dehydrogenase: ACAD8 (102731847).
* 2-Methylprop-2-enoyl-CoA <=> (S)-3-Hydroxyisobutyryl-CoA. 2-Methylprop-2-enoyl-CoA + H2O <=> (S)-3-Hydroxyisobutyryl-CoA (R04224, EC 4.2.1.17). Catalysed by enoyl-CoA hydratase: ECHS1; enoyl-CoA hydratase / 3-hydroxyacyl-CoA dehydrogenase / 3,2-trans-enoyl-CoA isomerase: EHHADH; enoyl-CoA hydratase / long-chain 3-hydroxyacyl-CoA dehydrogenase: HADHA.
* (S)-3-Hydroxyisobutyryl-CoA <=> (S)-3-Hydroxyisobutyrate. (S)-3-Hydroxyisobutyryl-CoA + H2O <=> CoA + (S)-3-Hydroxyisobutyrate (R05064, EC 3.1.2.4). Catalysed by 3-hydroxyisobutyryl-CoA hydrolase: HIBCH.
* (S)-3-Hydroxyisobutyrate <=> (S)-Methylmalonate semialdehyde. (S)-3-Hydroxyisobutyrate + NAD+ <=> (S)-Methylmalonate semialdehyde + NADH + H+ (R05066, EC 1.1.1.31). Catalysed by 3-hydroxyisobutyrate dehydrogenase: HIBADH (102727601).
* (S)-Methylmalonate semialdehyde <=> Propanoyl-CoA. (S)-Methylmalonate semialdehyde + CoA + NAD+ <=> Propanoyl-CoA + CO2 + NADH + H+ (R00935, EC 1.2.1.27). Catalysed by malonate-semialdehyde dehydrogenase (acetylating) / methylmalonate-semialdehyde dehydrogenase: ALDH6A1.
* (S)-Methylmalonate semialdehyde <=> Methylmalonate. (S)-Methylmalonate semialdehyde + NAD+ + H2O <=> Methylmalonate + NADH + H+ (R03869, EC 1.2.1.3). Catalysed by aldehyde dehydrogenase (NAD+): ALDH1B1, ALDH16A1, 102740079, ALDH2, ALDH3A2; aldehyde dehydrogenase family 9 member A1: ALDH9A1; aldehyde dehydrogenase family 7 member A1: ALDH7A1.
* (S)-Methylmalonate semialdehyde <=> Methylmalonate. Methylmalonate + Hydrogen peroxide <=> (S)-Methylmalonate semialdehyde + Oxygen + H2O (R03871, EC 1.2.3.1). Catalysed by aldehyde oxidase: 102743641, 102743959, 102744773.
* (S)-Methylmalonate semialdehyde <=> L-3-Aminoisobutanoate. L-3-Aminoisobutanoate + 2-Oxoglutarate <=> (S)-Methylmalonate semialdehyde + L-Glutamate (R04188, EC 2.6.1.22). Catalysed by 4-aminobutyrate aminotransferase / (S)-3-amino-2-methylpropionate transaminase: ABAT.
* (9Z,12Z,15Z)-Octadecatrienoic acid <=> Phosphatidylcholine. Phosphatidylcholine + H2O <=> 1-Acyl-sn-glycero-3-phosphocholine + (9Z,12Z,15Z)-Octadecatrienoic acid (R07859, EC 3.1.1.4). Catalysed by secretory phospholipase A2: PLA2G1B (102725732), PLA2G12B (102725882), PLA2G2D (102734445), PLA2G2E (102734737), PLA2G3 (102739977), PLA2G12A (102741726), PLA2G5 (102745430), PLA2G2F (102745741), PLA2G2C (102746056), 102748012; phospholipase B1, membrane-associated: PLB1 (102729365), PLB1 (115937069); cytosolic phospholipase A2: PLA2G4A (102726466), PLA2G4F (102747850), PLA2G4D (102748150), PLA2G4E (102748440); HRAS-like suppressor 3: PLAAT3 (102727754).
* Phosphatidylcholine <=> Phosphatidate. Phosphatidylcholine + H2O <=> Phosphatidate + Choline (R01310, EC 3.1.4.4). Catalysed by phospholipase D1/2: PLD2 (102726528), PLD1 (102734690); phospholipase D3/4: PLD4 (102727825), PLD3 (102743849).
* Phosphatidylcholine <=> Phosphatidylserine. Phosphatidylcholine + L-Serine <=> Phosphatidylserine + Choline (R07377). Catalysed by phosphatidylserine synthase 1: PTDSS1 (102735898), 102748049.
* (9Z,12Z,15Z)-Octadecatrienoic acid <=> Phosphatidylcholine. Phosphatidylcholine + H2O <=> 2-Acyl-sn-glycero-3-phosphocholine + (9Z,12Z,15Z)-Octadecatrienoic acid (R07860, EC 3.1.1.32). Catalysed by HRAS-like suppressor 3: PLAAT3.
* Phenylpyruvate <=> 2-Hydroxyphenylacetate. Phenylpyruvate + Oxygen <=> 2-Hydroxyphenylacetate + CO2 (R01372, EC 1.13.11.27). Catalysed by 4-hydroxyphenylpyruvate dioxygenase: HPD.
* Phenylpyruvate <=> 2-Hydroxy-3-phenylpropenoate (R01378, EC 5.3.2.1). Catalysed by phenylpyruvate tautomerase: MIF (102737126).
* L-Phenylalanine <=> Phenylpyruvate. L-Phenylalanine + H2O + Oxygen <=> Phenylpyruvate + Ammonia + Hydrogen peroxide (R00689, EC 1.4.3.2). Catalysed by L-amino-acid oxidase: 102726268, 102739706.
* Phenylacetic acid <=> Phenylacetaldehyde. Phenylacetaldehyde + NAD+ + H2O <=> Phenylacetic acid + NADH + H+ (R02536, EC 1.2.1.5). Catalysed by aldehyde dehydrogenase (NAD(P)+): ALDH3B1, ALDH3A1.
* Phenylacetic acid <=> Phenylacetaldehyde. Phenylacetaldehyde + NADP+ + H2O <=> Phenylacetic acid + NADPH + H+ (R02537, EC 1.2.1.5). Catalysed by aldehyde dehydrogenase (NAD(P)+): ALDH3B1, ALDH3A1.
* 3-Fumarylpyruvate <=> Fumarate + Pyruvate. 3-Fumarylpyruvate + H2O <=> Fumarate + Pyruvate (R01085, EC 3.7.1.5). Catalysed by acylpyruvate hydrolase: FAHD1 (102732198).
* Gentisate aldehyde <=> 2,5-Dihydroxybenzoate. 2,5-Dihydroxybenzoate + Hydrogen peroxide <=> Gentisate aldehyde + Oxygen + H2O (R02657, EC 1.2.3.1). Catalysed by aldehyde oxidase: 102743641, 102743959, 102744773.
* L-Phenylalanine <=> Phenethylamine. L-Phenylalanine <=> Phenethylamine + CO2 (R00699, EC 4.1.1.28). Catalysed by aromatic-L-amino-acid/L-tryptophan decarboxylase: DDC.
* L-Phenylalanine <=> L-Tyrosine. Tetrahydrobiopterin + L-Phenylalanine + Oxygen <=> Dihydrobiopterin + L-Tyrosine + H2O (R01795, EC 1.14.16.1). Catalysed by phenylalanine-4-hydroxylase: PAH (102749217).
* L-Tyrosine + 3,4-Dihydroxy-L-phenylalanine <=> Dopaquinone. 3,4-Dihydroxy-L-phenylalanine + L-Tyrosine + Oxygen <=> Dopaquinone + 3,4-Dihydroxy-L-phenylalanine + H2O (R02078, EC 1.14.18.1). Catalysed by tyrosinase: TYR.
* 3-(4-Hydroxyphenyl)pyruvate <=> 2-Hydroxy-3-(4-hydroxyphenyl)propenoate (R03342, EC 5.3.2.1). Catalysed by phenylpyruvate tautomerase: MIF.
* 4-Hydroxyphenylacetaldehyde <=> 4-Hydroxyphenylacetate. 4-Hydroxyphenylacetaldehyde + NAD+ + H2O <=> 4-Hydroxyphenylacetate + NADH + H+ (R02695, EC 1.2.1.5). Catalysed by aldehyde dehydrogenase (NAD(P)+): ALDH3B1, ALDH3A1.
* 4-Hydroxyphenylacetaldehyde <=> 4-Hydroxyphenylacetate. 4-Hydroxyphenylacetaldehyde + NADP+ + H2O <=> 4-Hydroxyphenylacetate + NADPH + H+ (R02697, EC 1.2.1.5). Catalysed by aldehyde dehydrogenase (NAD(P)+): ALDH3B1, ALDH3A1.
* Mandelonitrile <=> Prunasin. Prunasin + H2O <=> Mandelonitrile + D-Glucose (R02558, EC 3.2.1.21). Catalysed by beta-glucosidase: 102737663.
* Prunasin <=> Amygdalin. Prunasin + D-Glucose <=> Amygdalin + H2O (R02985, EC 3.2.1.21). Catalysed by beta-glucosidase: 102737663.
* Quercetin <=> Isoquercitrin. Isoquercitrin + H2O <=> Quercetin + beta-D-Glucose (R13065, EC 3.2.1.21). Catalysed by beta-glucosidase: 102737663.
* 4-Coumaryl alcohol <=> p-Hydroxyphenyl lignin (R04007, EC 1.11.1.7). Catalysed by peroxiredoxin 6: PRDX6 (102740584).
* Coniferyl alcohol <=> Guaiacyl lignin (R02596, EC 1.11.1.7). Catalysed by peroxiredoxin 6: PRDX6.
* Sinapyl alcohol <=> Syringyl lignin (R03919, EC 1.11.1.7). Catalysed by peroxiredoxin 6: PRDX6.
* cis-Aconitate <=> Itaconate. cis-Aconitate <=> Itaconate + CO2 (R02243, EC 4.1.1.6). Catalysed by aconitate decarboxylase: ACOD1 (102751224).

This pathway is Metabolic pathways - Leptonychotes weddellii (Weddell seal).
KEGG pathway lww01100
